Cardiolipin Biosynthesis CL(i-15:0/i-22:0/25:0/a-25:0) (PW619566)

Organism: Bos taurus
Category: Metabolic
Propagated by homology from PW516113

Summary:
Cardiolipin (CL) is an important component of the inner mitochondrial membrane where it constitutes about 20% of the total lipid composition. It is essential for the optimal function of numerous enzymes that are involved in mitochondrial energy metabolism (Wikipedia). Cardiolipin biosynthesis occurs mainly in the mitochondria, but there also exists an alternative synthesis route for CDP-diacylglycerol that takes place in the endoplasmic reticulum. This second route may supplement this pathway. All membrane-localized enzymes are coloured dark green in the image. First, dihydroxyacetone phosphate (or glycerone phosphate) from glycolysis is used by the cytosolic enzyme glycerol-3-phosphate dehydrogenase [NAD(+)] to synthesize sn-glycerol 3-phosphate. Second, the mitochondrial outer membrane enzyme glycerol-3-phosphate acyltransferase esterifies an acyl-group to the sn-1 position of sn-glycerol 3-phosphate to form 1-acyl-sn-glycerol 3-phosphate (lysophosphatidic acid or LPA). Third, the enzyme 1-acyl-sn-glycerol-3-phosphate acyltransferase converts LPA into phosphatidic acid (PA or 1,2-diacyl-sn-glycerol 3-phosphate) by esterifying an acyl-group to the sn-2 position of the glycerol backbone. PA is then transferred to the inner mitochondrial membrane to continue cardiolipin synthesis. Fourth, magnesium-dependent phosphatidate cytidylyltransferase catalyzes the conversion of PA into CDP-diacylglycerol. Fifth, CDP-diacylglycerol--glycerol-3-phosphate 3-phosphatidyltransferase synthesizes phosphatidylglycerophosphate (PGP). Sixth, phosphatidylglycerophosphatase and protein-tyrosine phosphatase dephosphorylates PGP to form phosphatidylglycerol (PG). Last, cardiolipin synthase catalyzes the synthesis of cardiolipin by transferring a phosphatidyl group from a second CDP-diacylglycerol to PG. It requires a divalent metal cation cofactor.

Reactions among these elements:
1. Dihydroxyacetone phosphate + NADH => Glycerol 3-phosphate + NAD; catalysed by Glycerol-3-phosphate dehydrogenase [NAD(+)], cytoplasmic (GPD1)
2. Isopentadecanoyl-CoA + Glycerol 3-phosphate => Coenzyme A + LysoPA(i-15:0/0:0); catalysed by Glycerol-3-phosphate acyltransferase

Proteins:
Glycerol-3-phosphate dehydrogenase [NAD(+)], cytoplasmic (GPD1, Q5EA88); Glycerol-3-phosphate dehydrogenase [NAD(+)], cytoplasmic (GPD1, Q2HJE6); Phosphatidate cytidylyltransferase 2 (CDS2, A0JNC1); CDP-diacylglycerol--glycerol-3-phosphate 3-phosphatidyltransferase, mitochondrial (PGS1, Q2KJ28); Glycerol-3-phosphate acyltransferase; 1-Acyl-sn-glycerol-3-phosphate acyltransferase epsilon; Phosphatidylglycerophosphatase and protein-tyrosine phosphatase 1; Cardiolipin synthase

Genes in the diagram:
GPAM, AGPAT4, PTPMT1, CRLS1

Metabolites:
CDP-DG(i-15:0/i-22:0); Coenzyme A; Cytidine monophosphate; Cytidine triphosphate; Dihydroxyacetone phosphate; Glycerol 3-phosphate; Hydrogen Ion; Isodocosanoyl-CoA; Isopentadecanoyl-CoA; LysoPA(i-15:0/0:0); NAD; NADH; PG(16:0/16:0); Phosphate; Pyrophosphate; Water